# Biosynthesis of nucleotide sugars - Aquimarina sp. AD1
KEGG pathway aqa01250
Organism: Aquimarina sp. AD1 (Prokaryotes > Bacteria > Bacteroidota > Aquimarina)
Genes are placed on KEGG's reference pathway by orthology. The organism may not use every step.
Class: Pathway map

dTDP-L-Rha biosynthesis, Glc-1P => dTDP-L-Rha (module M00793, complete in this genome)
1) D-Glucose 1-phosphate => dTDP-glucose. dTTP + D-Glucose 1-phosphate <=> Diphosphate + dTDP-glucose (R02328, EC 2.7.7.24). Catalysed by glucose-1-phosphate thymidylyltransferase: rfbA (D1815_16815), D1815_17135.
2) dTDP-glucose => dTDP-4-oxo-6-deoxy-D-glucose. dTDP-glucose <=> dTDP-4-oxo-6-deoxy-D-glucose + H2O (R06513, EC 4.2.1.46). Catalysed by dTDP-glucose 4,6-dehydratase: rfbB (D1815_16810), D1815_16980.
3) dTDP-4-oxo-6-deoxy-D-glucose <=> dTDP-4-dehydro-beta-L-rhamnose (R06514, EC 5.1.3.13). Catalysed by dTDP-4-dehydrorhamnose 3,5-epimerase: rfbC (D1815_16820).
4) dTDP-4-dehydro-beta-L-rhamnose => dTDP-L-rhamnose. dTDP-L-rhamnose + NADP+ <=> dTDP-4-dehydro-beta-L-rhamnose + NADPH + H+ (R02777, EC 1.1.1.133). Catalysed by dTDP-4-dehydrorhamnose reductase: rfbD (D1815_16830).

UDP-GalNAcA biosynthesis, UDP-GlcNAc => UDP-GalNAcA (module M01036, complete in this genome)
1) UDP-N-acetyl-alpha-D-glucosamine => UDP-N-acetyl-2-amino-2-deoxy-D-glucuronate. UDP-N-acetyl-alpha-D-glucosamine + 2 NAD+ + H2O <=> UDP-N-acetyl-2-amino-2-deoxy-D-glucuronate + 2 NADH + 2 H+ (R00421, EC 1.1.1.136). Catalysed by UDP-N-acetyl-D-glucosamine/UDP-N-acetyl-D-galactosamine dehydrogenase: D1815_04435.
2) UDP-N-acetyl-2-amino-2-deoxy-D-glucuronate <=> UDP-N-acetyl-D-galactosaminuronic acid (R08706, EC 5.1.3.45). Catalysed by UDP-N-acetylglucosamine/UDP-N-acetyl-alpha-D-glucosaminouronate 4-epimerase: D1815_04430.
3) From the substrate of step 1: UDP-N-acetyl-alpha-D-glucosamine <=> UDP-N-acetyl-D-galactosamine (R00418, EC 5.1.3.7). Catalysed by UDP-N-acetylglucosamine/UDP-N-acetyl-alpha-D-glucosaminouronate 4-epimerase: D1815_04430.
4) UDP-N-acetyl-D-galactosamine => UDP-N-acetyl-D-galactosaminuronic acid. UDP-N-acetyl-D-galactosamine + 2 NAD+ + H2O <=> UDP-N-acetyl-D-galactosaminuronic acid + 2 NADH + 2 H+ (R06894, EC 1.1.1.-). Catalysed by UDP-N-acetyl-D-glucosamine/UDP-N-acetyl-D-galactosamine dehydrogenase: D1815_04435.

GDP-Man biosynthesis, Fru-6P => GDP-Man (module M01000, complete in this genome)
1) D-Fructose 6-phosphate <=> D-Mannose 6-phosphate. D-Mannose 6-phosphate <=> D-Fructose 6-phosphate (R00772, EC 5.3.1.8). Catalysed by mannose-6-phosphate isomerase: D1815_16835, D1815_22710.
2) D-Mannose 6-phosphate <=> D-Mannose 1-phosphate (R01818, EC 5.4.2.8). Catalysed by phosphomannomutase: glmM (D1815_08330).
3) D-Mannose 1-phosphate => GDP-mannose. GTP + D-Mannose 1-phosphate <=> Diphosphate + GDP-mannose (R00885, EC 2.7.7.13). Catalysed by mannose-1-phosphate guanylyltransferase: D1815_12305.

GDP-6-deoxy-Tal biosynthesis, GDP-Man => GDP-6-deoxy-Tal (module M01019, complete in this genome)
1) GDP-mannose => GDP-4-dehydro-6-deoxy-D-mannose. GDP-mannose <=> GDP-4-dehydro-6-deoxy-D-mannose + H2O (R00888, EC 4.2.1.47). Catalysed by GDPmannose 4,6-dehydratase: gmd (D1815_16955).
2) GDP-4-dehydro-6-deoxy-D-mannose => GDP-6-deoxy-D-talose. GDP-6-deoxy-D-talose + NAD+ <=> GDP-4-dehydro-6-deoxy-D-mannose + NADH + H+ (R03396, EC 1.1.1.135). Catalysed by GDP-6-deoxy-D-talose 4-dehydrogenase: D1815_16960. Alternatively: GDP-6-deoxy-D-talose + NADP+ <=> GDP-4-dehydro-6-deoxy-D-mannose + NADPH + H+ (R03398, EC 1.1.1.135). Catalysed by GDP-6-deoxy-D-talose 4-dehydrogenase: D1815_16960.

UDP-Gal biosynthesis, Gal => UDP-Gal (module M00554, complete in this genome)
1) alpha-D-Galactose => alpha-D-Galactose 1-phosphate. ATP + alpha-D-Galactose <=> ADP + alpha-D-Galactose 1-phosphate (R01092, EC 2.7.1.6). Catalysed by galactokinase: galK (D1815_13760).
2) alpha-D-Galactose 1-phosphate => UDP-alpha-D-galactose. UDP-glucose + alpha-D-Galactose 1-phosphate <=> D-Glucose 1-phosphate + UDP-alpha-D-galactose (R00955, EC 2.7.7.12). Catalysed by UDPglucose--hexose-1-phosphate uridylyltransferase: D1815_13755.

UDP-MurNAc biosynthesis, Fru-6P => UDP-MurNAc (module M00995, partly present)
1) D-Fructose 6-phosphate => D-Glucosamine 6-phosphate. L-Glutamine + D-Fructose 6-phosphate <=> L-Glutamate + D-Glucosamine 6-phosphate (R00768, EC 2.6.1.16). Catalysed by glutamine---fructose-6-phosphate transaminase (isomerizing): glmS (D1815_15285).
2) D-Glucosamine 6-phosphate => alpha-D-Glucosamine 1-phosphate. Reaction R02060. No gene is listed for this step.
3) alpha-D-Glucosamine 1-phosphate => N-Acetyl-alpha-D-glucosamine 1-phosphate. Reaction R05332. No gene is listed for this step.
4) N-Acetyl-alpha-D-glucosamine 1-phosphate => UDP-N-acetyl-alpha-D-glucosamine. Reaction R00416. No gene is listed for this step.
5) UDP-N-acetyl-alpha-D-glucosamine => UDP-N-acetyl-3-(1-carboxyvinyl)-D-glucosamine. Phosphoenolpyruvate + UDP-N-acetyl-alpha-D-glucosamine <=> UDP-N-acetyl-3-(1-carboxyvinyl)-D-glucosamine + Orthophosphate (R00660, EC 2.5.1.7). Catalysed by UDP-N-acetylglucosamine 1-carboxyvinyltransferase: murA (D1815_06970).
6) UDP-N-acetyl-3-(1-carboxyvinyl)-D-glucosamine => UDP-N-acetylmuramate. UDP-N-acetylmuramate + NAD+ <=> UDP-N-acetyl-3-(1-carboxyvinyl)-D-glucosamine + NADH + H+ (R03191, EC 1.3.1.98). Catalysed by UDP-N-acetylmuramate dehydrogenase: D1815_11180. Alternatively: UDP-N-acetylmuramate + NADP+ <=> UDP-N-acetyl-3-(1-carboxyvinyl)-D-glucosamine + NADPH + H+ (R03192, EC 1.3.1.98). Catalysed by UDP-N-acetylmuramate dehydrogenase: D1815_11180.

UDP-ManNAc3NAcA biosynthesis, UDP-GlcNAc => UDP-ManNAc3NAcA (module M01035, partly present)
1) UDP-N-acetyl-alpha-D-glucosamine => UDP-N-acetyl-2-amino-2-deoxy-D-glucuronate. Reaction R00421 (D1815_04435), as in step 1 of module M01036.
2) UDP-N-acetyl-2-amino-2-deoxy-D-glucuronate => UDP-2-acetamido-2-deoxy-alpha-D-ribo-hex-3-uluronate. UDP-N-acetyl-2-amino-2-deoxy-D-glucuronate + NAD+ <=> UDP-2-acetamido-2-deoxy-alpha-D-ribo-hex-3-uluronate + NADH + H+ (R10140, EC 1.1.1.335). Catalysed by UDP-N-acetyl-2-amino-2-deoxyglucuronate dehydrogenase: D1815_20985.
3) UDP-2-acetamido-2-deoxy-alpha-D-ribo-hex-3-uluronate => UDP-2-acetamido-3-amino-2,3-dideoxy-alpha-D-glucuronate. UDP-2-acetamido-2-deoxy-alpha-D-ribo-hex-3-uluronate + L-Glutamate <=> UDP-2-acetamido-3-amino-2,3-dideoxy-alpha-D-glucuronate + 2-Oxoglutarate (R10141, EC 2.6.1.98). Catalysed by UDP-2-acetamido-2-deoxy-ribo-hexuluronate aminotransferase: D1815_20355.
4) UDP-2-acetamido-3-amino-2,3-dideoxy-alpha-D-glucuronate => UDP-2,3-diacetamido-2,3-dideoxy-alpha-D-glucuronate. Acetyl-CoA + UDP-2-acetamido-3-amino-2,3-dideoxy-alpha-D-glucuronate <=> CoA + UDP-2,3-diacetamido-2,3-dideoxy-alpha-D-glucuronate (R10100, EC 2.3.1.201). Catalysed by UDP-2-acetamido-3-amino-2,3-dideoxy-glucuronate N-acetyltransferase: D1815_20980, D1815_22025.
5) UDP-2,3-diacetamido-2,3-dideoxy-alpha-D-glucuronate => UDP-2,3-diacetamido-2,3-dideoxy-alpha-D-mannuronate. Reaction R09600. No gene is listed for this step.

CMP-KDO biosynthesis, ribulose-5P => CMP-KDO (module M00063, partly present)
1) D-Ribulose 5-phosphate => D-Arabinose 5-phosphate. D-Arabinose 5-phosphate <=> D-Ribulose 5-phosphate (R01530, EC 5.3.1.13). Catalysed by arabinose-5-phosphate isomerase: D1815_22935.
2) D-Arabinose 5-phosphate => 3-Deoxy-D-manno-octulosonate 8-phosphate. 3-Deoxy-D-manno-octulosonate 8-phosphate + Orthophosphate <=> Phosphoenolpyruvate + D-Arabinose 5-phosphate + H2O (R03254, EC 2.5.1.55). Catalysed by 2-dehydro-3-deoxyphosphooctonate aldolase (KDO 8-P synthase): D1815_22310.
3) 3-Deoxy-D-manno-octulosonate 8-phosphate => 3-Deoxy-D-manno-octulosonate. 3-Deoxy-D-manno-octulosonate 8-phosphate + H2O <=> 3-Deoxy-D-manno-octulosonate + Orthophosphate (R03350, EC 3.1.3.45). Catalysed by 3-deoxy-D-manno-octulosonate 8-phosphate phosphatase (KDO 8-P phosphatase): D1815_07650.
4) 3-Deoxy-D-manno-octulosonate => CMP-3-deoxy-D-manno-octulosonate. Reaction R03351. No gene is listed for this step.

Further reactions
- 1,6-Anhydro-N-acetyl-beta-muramate => N-Acetylmuramic acid 6-phosphate. ATP + 1,6-Anhydro-N-acetyl-beta-muramate + H2O <=> ADP + N-Acetylmuramic acid 6-phosphate (R12755, EC 2.7.1.170). Catalysed by anhydro-N-acetylmuramic acid kinase: D1815_09415.
- alpha-D-Glucose 6-phosphate => D-Glucose 1-phosphate. D-Glucose 1-phosphate <=> alpha-D-Glucose 6-phosphate (R00959, EC 5.4.2.2). Catalysed by phosphoglucomutase: D1815_00795.
- UDP-glucose => UDP-glucuronate. UDP-glucose + H2O + 2 NAD+ <=> UDP-glucuronate + 2 NADH + 2 H+ (R00286, EC 1.1.1.22). Catalysed by UDPglucose 6-dehydrogenase: D1815_16975.
- UDP-N-acetyl-alpha-D-glucosamine <=> UDP-N-acetyl-D-mannosamine (R00420, EC 5.1.3.14). Catalysed by UDP-N-acetylglucosamine 2-epimerase (non-hydrolysing): D1815_16840.
- UDP-glucose <=> UDP-alpha-D-galactose (R00291, EC 5.1.3.2). Catalysed by UDP-glucose 4-epimerase: galE (D1815_14180).
- D-Glucose 1-phosphate => ADP-glucose. ATP + D-Glucose 1-phosphate <=> Diphosphate + ADP-glucose (R00948, EC 2.7.7.27). Catalysed by glucose-1-phosphate adenylyltransferase: D1815_05635.
- alpha-D-Glucose 6-phosphate <=> D-Fructose 6-phosphate (R13199, EC 5.3.1.9). Catalysed by glucose-6-phosphate isomerase: D1815_15525.
- D-Fructose => D-Fructose 6-phosphate. ATP + D-Fructose <=> ADP + D-Fructose 6-phosphate (R00760, EC 2.7.1.4). Catalysed by fructokinase: D1815_01125.

Modules complete in this genome
- UDP-Gal biosynthesis, Gal => UDP-Gal (M00554)
- dTDP-L-Rha biosynthesis, Glc-1P => dTDP-L-Rha (M00793)
- UDP-GalNAcA biosynthesis, UDP-GlcNAc => UDP-GalNAcA (M01036)
- GDP-Man biosynthesis, Fru-6P => GDP-Man (M01000)
- GDP-6-deoxy-Tal biosynthesis, GDP-Man => GDP-6-deoxy-Tal (M01019)
